Gordonibacter pamelaeae 7-10-1-bT, DSM 19378 (opencobra/cobratoolbox): Cell wall biosynthesis
Organism: Gordonibacter pamelaeae
36 reactions and 22 genes.

- 45 D-alanine + 45 ATP + Prenol-45n teichoic acid → 45 AMP + 45 H2O + 45 Diphosphate + Prenol-45n teichoic acid-alanine substituted in the cytosol. D-alanine-polyphosphoribitol ligase, encoded by 657308.3.peg.95 and 657308.3.peg.96 and 657308.3.peg.97 and 657308.3.peg.98 and 657308.3.peg.99.
- Peptidoglycan polymer (n-1 subunits) + Prenol-45n teichoic acid-alanine substituted ⇌ glycerol teichoic acid (n=45), linked, D-ala substituted + Undecaprenyl phosphate in the cytosol. Teichoic acid D-alanine substituted export, encoded by 657308.3.peg.363.
- UDP-N-acetylmuramoyl-L-alanyl-gamma-D-glutamyl-L-lysyl-D-alanyl-D-alanine + Undecaprenyl phosphate → Undecaprenyl-diphospho-N-acetylmuramoyl-L-alanyl-gamma-D-glutamyl-L-lysyl-D-alanyl-D-alanine + UMP in the cytosol. phospho-N-acetylmuramoyl-pentapeptide-transferase (gamma-glutamate) (EC 2.7.8.13), encoded by 657308.3.peg.1636.
- Undecaprenyl-diphospho-N-acetylmuramoyl-L-alanyl-gamma-D-glutamyl-L-lysyl-D-alanyl-D-alanine + UDP-N-acetyl-alpha-D-glucosamine(2-) → H+ + Undecaprenyl-diphospho-N-acetylmuramoyl-(N-acetylglucosamine)-L-alanyl-gamma-D-glutamyl-L-lysyl-D-alanyl-D-alanine + UDP in the cytosol. UDP-N-acetylglucosamine-N-acetylmuramyl-(pentapeptide)pyrophosphoryl-undecaprenol N-acetylglucosamine transferase (EC 2.4.1.227), encoded by 657308.3.peg.1634.
- ATP + Ammonium + Undecaprenyl-diphospho-N-acetylmuramoyl-(N-acetylglucosamine)-L-alanyl-gamma-D-glutamyl-L-lysyl-D-alanyl-D-alanine → ADP + H+ + phosphate + Undecaprenyl-diphospho-N-acetylmuramoyl-(N-acetylglucosamine)-L-alanyl-D-isoglutaminyl-L-lysyl-D-alanyl-D-alanine in the cytosol. glutamine synthetase (uaaGgla) (EC 6.3.1.2, 6.3.5.-), encoded by 657308.3.peg.1600.
- 45 UDP-N-acetyl-D-galactosamine(2-) + 45 UDP-D-glucuronate ⇌ 45 H+ + teichuronic acid (GlcA + GalNac, 45 repeating unit) + 45 UDP + 45 UMP in the cytosol. teichuronic acid n=45 unlinked GalNAc-GlcA repeated, encoded by 657308.3.peg.1306.
- Undecaprenyl phosphate + UDP-N-acetylmuramoyl-L-alanyl-D-glutamyl-meso-2,6-diaminopimeloyl-D-alanyl-D-alanine → Undecaprenyl-diphospho-N-acetylmuramoyl-L-alanyl-D-glutamyl-meso-2,6-diaminopimeloyl-D-alanyl-D-alanine + UMP in the cytosol. phospho-N-acetylmuramoyl-pentapeptide-transferase (meso-2,6-diaminopimelate) (EC 2.7.8.13), encoded by 657308.3.peg.1636.
- UDP-N-acetyl-alpha-D-glucosamine(2-) + Undecaprenyl-diphospho-N-acetylmuramoyl-L-alanyl-D-glutamyl-meso-2,6-diaminopimeloyl-D-alanyl-D-alanine → H+ + Undecaprenyl-diphospho-N-acetylmuramoyl-(N-acetylglucosamine)-L-ala-D-glu-meso-2,6-diaminopimeloyl-D-ala-D-ala + UDP in the cytosol. UDP-N-acetylglucosamine-N-acetylmuramyl-(pentapeptide)pyrophosphoryl-undecaprenol N-acetylglucosamine transferase (EC 2.4.1.227), encoded by 657308.3.peg.1634.
- ATP + Ammonium + Undecaprenyl-diphospho-N-acetylmuramoyl-(N-acetylglucosamine)-L-ala-D-glu-meso-2,6-diaminopimeloyl-D-ala-D-ala → ADP + H+ + phosphate + Undecaprenyl-diphospho-N-acetylmuramoyl-(N-acetylglucosamine)-L-alanyl-D-glutaminyl-meso-2,6-diaminopimeloyl-D-alanyl-D-alanine in the cytosol. glutamine synthetase (uaagmda) (EC 6.3.1.2), encoded by 657308.3.peg.1600.
- Peptidoglycan polymer (n-1 subunits) + H+ + Undecaprenyl-diphospho-N-acetylmuramoyl-(N-acetylglucosamine)-L-ala-D-glu-meso-2,6-diaminopimeloyl-D-ala-D-ala → Peptidoglycan polymer (n subunits) + CO2 + Undecaprenyl diphosphate in the cytosol. Peptidoglycan subunit synthesis, encoded by (657308.3.peg.256 and 657308.3.peg.258) or 657308.3.peg.321.
- H2O + Undecaprenyl diphosphate → H+ + phosphate + Undecaprenyl phosphate in the cytosol. undecaprenyl-diphosphatase, encoded by 657308.3.peg.2803.
- Peptidoglycan polymer (n-1 subunits) + Prenol-45n teichoic acid-glucose substituted ⇌ glycerol teichoic acid (n=45), linked, glucose substituted + Undecaprenyl phosphate in the cytosol. Teichoic acid glucose substituted export, encoded by 657308.3.peg.363.
- Peptidoglycan polymer (n-1 subunits) + Prenol-45n teichoic acid ⇌ glycerol teichoic acid (n=45), linked, unsubstituted + Undecaprenyl phosphate in the cytosol. Teichoic acid unsubstituted export, encoded by 657308.3.peg.363.
- N-Acetyl-D-muramoyl-L-alanine + H2O → N-Acetyl-D-muramoate + L-alanine in the cytosol. N-acetylmuramoyl-L-alanine amidase (EC 3.5.1.28), encoded by 657308.3.peg.990.
- L-alanine + ATP + UDP-N-acetylmuramate → ADP + H+ + phosphate + UDP-N-acetylmuramoyl-L-alanine in the cytosol. UDP-N-acetylmuramoyl-L-alanine synthetase (EC 6.3.2.8), no gene assigned.
- ATP + D-Glutamate + UDP-N-acetylmuramoyl-L-alanine → ADP + H+ + phosphate + UDP-N-acetylmuramoyl-L-alanyl-D-glutamate in the cytosol. UDP-N-acetylmuramoyl-L-alanyl-D-glutamate synthetase (EC 6.3.2.9), encoded by 657308.3.peg.1635.
- meso-2,6-Diaminoheptanedioate + ATP + UDP-N-acetylmuramoyl-L-alanyl-D-glutamate → ADP + H+ + phosphate + UDP-N-acetylmuramoyl-L-alanyl-D-gamma-glutamyl-meso-2,6-diaminopimelate in the cytosol. UDP-N-acetylmuramoyl-L-alanyl-D-glutamyl-meso-2,6-diaminopimelate synthetase (EC 6.3.2.13), no gene assigned.
- D-Alanyl-D-alanine + ATP + UDP-N-acetylmuramoyl-L-alanyl-D-gamma-glutamyl-meso-2,6-diaminopimelate → ADP + H+ + phosphate + UDP-N-acetylmuramoyl-L-alanyl-D-glutamyl-meso-2,6-diaminopimeloyl-D-alanyl-D-alanine in the cytosol. UDP-N-acetylmuramoyl-L-alanyl-D-glutamyl-meso-2,6-diaminopimeloyl-D-alanyl-D-alanine synthetase (EC 6.3.2.10), encoded by 657308.3.peg.1637.
- Acetyl-CoA + D-Glucosamine 1-phosphate → N-Acetyl-D-glucosamine 1-phosphate + CoA + H+ in the cytosol. glucosamine-1-phosphate N-acetyltransferase (EC 2.3.1.157, 2.3.1.4), encoded by 657308.3.peg.1219.
- ATP + Ammonium + Undecaprenyl-diphospho-N-acetylmuramoyl-(N-acetylglucosamine)-L-alanyl-D-glutamyl-L-lysyl-D-alanyl-D-alanine → ADP + H+ + phosphate + Undecaprenyl-diphospho-N-acetylmuramoyl-(N-acetylglucosamine)-L-alanyl-D-glutaminyl-L-lysyl-D-alanyl-D-alanine in the cytosol. glutamine synthetase (uaaAgld) (EC 6.3.1.2), encoded by 657308.3.peg.1600.
- Glycerol 3-phosphate + fa6coa,Iso-C16:0 CoA Isohexadecanoyl-CoA ⇌ 1-hexadecanoyl-sn-glycerol 3-phosphate + CoA in the cytosol. Hexadecanoyl(palmitoyl)-glycerol-3-phosphate O-acyltransferase, encoded by 657308.3.peg.178 and 657308.3.peg.214.
- D-Glucosamine 1-phosphate ⇌ D-Glucosamine 6-phosphate in the cytosol. phosphoglucosamine mutase (EC 5.4.2.10), encoded by 657308.3.peg.941.
- Glycerol 3-phosphate + Stearoyl-CoA (n-C18:0CoA) → 1-octadecanoyl-sn-glycerol 3-phosphate + CoA in the cytosol. Stearoyl-glycerol-3-phosphate O-acyltransferase, encoded by 657308.3.peg.178 and 657308.3.peg.214.
- Glycerol 3-phosphate + Tetradecanoyl-CoA (n-C14:0CoA) ⇌ 1-tetradecanoyl-sn-glycerol 3-phosphate + CoA in the cytosol. Tetradecanoyl-CoA(myristoyl)-glycerol-3-phosphate O-acyltransferase, encoded by 657308.3.peg.178 and 657308.3.peg.214.
- 24 D-alanine + 24 ATP + Myristoyllipoteichoic acid (n=24), linked, unsubstituted → 24 AMP + 24 H2O + Myristoyllipoteichoic acid (n=24), linked, D-alanine substituted + 24 Diphosphate in the cytosol. Myristoyl-lipoteichoic acid synthesis n=24 unlinked D-alanine substituted, encoded by 657308.3.peg.95.
- 24 D-alanine + 24 ATP + Palmitoyllipoteichoic acid (n=24), linked, unsubstituted → 24 AMP + 24 H2O + Palmitoyllipoteichoic acid (n=24), linked, D-alanine substituted + 24 Diphosphate in the cytosol. Palmitoyl-lipoteichoic acid synthesis n=24 unlinked D-alanine substituted, encoded by 657308.3.peg.95.
- 24 D-alanine + 24 ATP + Stearoyllipoteichoic acid (n=24), linked, unsubstituted → 24 AMP + 24 H2O + 24 Diphosphate + Stearoyllipoteichoic acid (n=24), linked, D-alanine substituted in the cytosol. Stearoyl-lipoteichoic acid synthesis n=24 unlinked D-alanine substituted, encoded by 657308.3.peg.95.
- Anteisopentadecanoyllipoteichoic acid (n=24), linked, unsubstituted + 24 D-alanine + 24 ATP → Anteisopentadecanoyllipoteichoic acid (n=24), linked, D-alanine substituted + 24 AMP + 24 H2O + 24 Diphosphate in the cytosol. Anteisopentadecanoyl-lipoteichoic acid synthesis n=24 unlinked D-alanine substituted, encoded by 657308.3.peg.95.
- Anteisoheptadecanoyllipoteichoic acid (n=24), linked, unsubstituted + 24 D-alanine + 24 ATP → Anteisoheptadecanoyllipoteichoic acid (n=24), linked, D-alanine substituted + 24 AMP + 24 H2O + 24 Diphosphate in the cytosol. Anteisoheptadecanoyl-lipoteichoic acid synthesis n=24 unlinked D-alanine substituted, encoded by 657308.3.peg.95.
- 24 D-alanine + 24 ATP + Isotetradecanoyllipoteichoic acid (n=24), linked, unsubstituted → 24 AMP + 24 H2O + Isotetradecanoyllipoteichoic acid (n=24), linked, D-alanine substituted + 24 Diphosphate in the cytosol. Isotetradecanoyl-lipoteichoic acid synthesis n=24 unlinked D-alanine substituted, encoded by 657308.3.peg.95.
- 24 D-alanine + 24 ATP + Isopentadecanoyllipoteichoic acid (n=24), linked, unsubstituted → 24 AMP + 24 H2O + Isopentadecanoyllipoteichoic acid (n=24), linked, D-alanine substituted + 24 Diphosphate in the cytosol. Isopentadecanoyl-lipoteichoic acid synthesis n=24 unlinked D-alanine substituted, encoded by 657308.3.peg.95.
- 24 D-alanine + 24 ATP + Isohexadecanoyllipoteichoic acid (n=24), linked, unsubstituted → 24 AMP + 24 H2O + Isohexadecanoyllipoteichoic acid (n=24), linked, D-alanine substituted + 24 Diphosphate in the cytosol. Isohexadecanoyl-lipoteichoic acid synthesis n=24 unlinked D-alanine substituted, encoded by 657308.3.peg.95.
- 24 D-alanine + 24 ATP + Isoheptadecanoyllipoteichoic acid (n=24), linked, unsubstituted → 24 AMP + 24 H2O + Isoheptadecanoyllipoteichoic acid (n=24), linked, D-alanine substituted + 24 Diphosphate in the cytosol. Isoheptadecanoyl-lipoteichoic acid synthesis n=24 unlinked D-alanine substituted, encoded by 657308.3.peg.95.
- H+ + NADPH + UDP-N-acetyl-3-O-(1-carboxyvinyl)-D-glucosamine → NADP+ + UDP-N-acetylmuramate in the cytosol. UDP-N-acetylenolpyruvoylglucosamine reductase (EC 1.3.1.98), no gene assigned.
- Farnesyl diphosphate + 8 Isopentenyl diphosphate → 8 Diphosphate + Undecaprenyl diphosphate in the cytosol. Undecaprenyl diphosphate synthase (EC 2.5.1, 2.5.1.31, 2.5.1.), no gene assigned.
- 2-Octaprenyl-6-methoxy-1,4-benzoquinone + S-Adenosyl-L-methionine → 2-Octaprenyl-3-methyl-6-methoxy-1,4-benzoquinone + S-Adenosyl-L-homocysteine + H+ in the cytosol. URFGTT (EC 2.1.1.163, 2.1.1.201), encoded by 657308.3.peg.1144.

Genes: 657308.3.peg.95, 657308.3.peg.96, 657308.3.peg.97, 657308.3.peg.98, 657308.3.peg.99, 657308.3.peg.990, 657308.3.peg.1219, 657308.3.peg.1600, 657308.3.peg.178, 657308.3.peg.214, 657308.3.peg.1636, 657308.3.peg.256, 657308.3.peg.258, 657308.3.peg.321, 657308.3.peg.941, 657308.3.peg.363, 657308.3.peg.1306, 657308.3.peg.1634, 657308.3.peg.1635, 657308.3.peg.2803, 657308.3.peg.1637, 657308.3.peg.1144